Transport, plasma membrane (non-carrier mediated) in Penicillium chrysogenum
Subsystem of Penicillium chrysogenum genome-scale model (SysBioChalmers/RAVEN), a genome-scale metabolic model of Penicillium chrysogenum. It holds 33 reactions.

reaction | equation | compartment | EC | gene rule | PMID
r1420: 4-hydroxyphenoxyacetate  plasma membrane diffusion | 4-hydroxyphenoxyacetate [cytosol] ⇌ 4-hydroxyphenoxyacetate [extracellular] | several | - | - | -
r1421: acetate plasma membrane diffusion | acetate [cytosol] ⇌ acetate [extracellular] | several | - | - | 2507493, 13730895, 13126095, 1114656
r1422: artificial protein permease | artificial protein [cytosol] ⇌ artificial protein [extracellular] | several | - | - | -
r1423: butyrate  plasma membrane diffusion | butyrate [cytosol] ⇌ butyrate [extracellular] | several | - | - | 2507493
r1424: CO2 plasma membrane diffusion | CO2 [cytosol] ⇌ CO2 [extracellular] | several | - | - | 10799985
r1425: decanoate plasma membrane diffusion | decanoate [cytosol] ⇌ decanoate [extracellular] | several | - | - | 2507493
r1426: ethanol plasma membrane diffusion | ethanol [cytosol] ⇌ ethanol [extracellular] | several | - | - | 13586268, 10799985
r1427: formate plasma membrane diffusion | formate [cytosol] ⇌ formate [extracellular] | several | - | - | 14955515
r1428: H2O plasma membrane diffusion | H2O [cytosol] ⇌ H2O [extracellular] | several | - | - | -
r1429: heptadecenoate plasma membrane diffusion | heptadecenoate [cytosol] ⇌ heptadecenoate [extracellular] | several | - | - | 5778670, 13463007
r1430: heptanoate plasma membrane diffusion | heptanoate [cytosol] ⇌ heptanoate [extracellular] | several | - | - | 2507493
r1431: hexadecadienoate plasma membrane diffusion | hexadecadienoate [cytosol] ⇌ hexadecadienoate [extracellular] | several | - | - | 13695635
r1432: hexadecenoate plasma membrane diffusion | hexadecenoate [cytosol] ⇌ hexadecenoate [extracellular] | several | - | - | 5778670, 13463007
r1433: hexanoate plasma membrane diffusion | hexanoate [cytosol] ⇌ hexanoate [extracellular] | several | - | - | 2507493
r1434: icosanoate plasma membrane diffusion | icosanoate [cytosol] ⇌ icosanoate [extracellular] | several | - | - | -
r1435: laurate plasma membrane diffusion | laurate [cytosol] ⇌ laurate [extracellular] | several | - | - | 2507493
r1436: L-lactate plasma membrane diffusion | (S)-lactate [cytosol] ⇌ (S)-lactate [extracellular] | several | - | - | 10696883
r1437: margarate plasma membrane diffusion | heptadecanoate [cytosol] ⇌ heptadecanoate [extracellular] | several | - | - | 5778670, 13463007
r1438: methanol plasma membrane diffusion | methanol [cytosol] ⇌ methanol [extracellular] | several | - | - | 13644189
r1439: myristate plasma membrane diffusion | myristate [cytosol] ⇌ myristate [extracellular] | several | - | - | 2507493
r1440: nonanoate plasma membrane diffusion | nonanoate [cytosol] ⇌ nonanoate [extracellular] | several | - | - | 2507493
r1441: O2 plasma membrane diffusion | O2 [extracellular] ⇌ O2 [cytosol] | several | - | - | 10799985, 1369045
r1442: octadecadienoate plasma membrane diffusion | octadecadienoate [cytosol] ⇌ octadecadienoate [extracellular] | several | - | - | 5778670, 13463007
r1443: octadecatrienoate plasma membrane diffusion | octadecatrienoate [cytosol] ⇌ octadecatrienoate [extracellular] | several | - | - | 5778670
r1444: octadecenoate plasma membrane diffusion | octadecenoate [cytosol] ⇌ octadecenoate [extracellular] | several | - | - | 13463007, 4216304, 3937035, 5778670
r1445: octanoate plasma membrane diffusion | octanoate [cytosol] ⇌ octanoate [extracellular] | several | - | - | 2507493
r1446: palmitate plasma membrane diffusion | palmitate [cytosol] ⇌ palmitate [extracellular] | several | - | - | 5778670, 13463007
r1447: pentadecanoate plasma membrane diffusion | pentadecanoate [cytosol] ⇌ pentadecanoate [extracellular] | several | - | - | 5778670
r1448: phenoxyacetate  plasma membrane diffusion | phenoxyacetate [cytosol] ⇌ phenoxyacetate [extracellular] | several | - | - | 4208897, 1815263
r1449: phenylacetate  plasma membrane diffusion | phenylacetate [cytosol] ⇌ phenylacetate [extracellular] | several | - | - | 28693, 406754, 14934665, 2507494, 7766092, 2507495, 2507493, 16535072
r1450: stearate plasma membrane diffusion | stearate [cytosol] ⇌ stearate [extracellular] | several | - | - | 5778670, 13463007
r1451: 2-oxy-but-3-enoate diffusion | 2-oxy-but-3-enoate [cytosol] ⇌ 2-oxy-but-3-enoate [extracellular] | several | - | - | -
r1452: ACV diffusion | N-[L-5-amino-5-carboxypentanoyl]-L-cysteinyl-D-valine [cytosol] ⇌ N-[L-5-amino-5-carboxypentanoyl]-L-cysteinyl-D-valine [extracellular] | several | - | - | -